Folate Metabolism in an organism or community that the file does not name
Subsystem of LF_bin_17_pep (JianfengLiu1/Biohydrogen_GEMs_iMeta), a genome-scale metabolic model of an organism or community that the file does not name. It holds 9 reactions and 7 genes.
The model file names no subsystems; reactions are grouped by the subsystem or pathway that their identifiers have in BiGG, VMH, KEGG or MetaCyc, so a group may be only a fragment of its pathway.

1. Alkaline phosphatase  Dihydroneopterin, EC 3.1.3.1
   2-Amino-4-hydroxy-6-(erythro-1,2,3-trihydroxypropyl)dihydropteridine triphosphate + 3 H2O => Dihydroneopterin + 2 H+ + 3 Phosphate  (cytosol)
   KEGG R04620; MetaNetX MNXR139295

2. Formate-tetrahydrofolate ligase, EC 6.3.4.3
   ATP + Formate + 5,6,7,8-Tetrahydrofolate => 10-Formyltetrahydrofolate + ADP + Phosphate  (cytosol)
   Genes: LF_bin_17_GM001156
   Rhea 20221, 20222; KEGG R00943; MetaNetX MNXR99672

3. Methenyltetrahydrofolate cyclohydrolase, EC 1.5.1.15, 3.5.4.9
   H2O + 5,10-Methenyltetrahydrofolate <=> 10-Formyltetrahydrofolate + H+  (cytosol)
   Genes: LF_bin_17_GM001156 or LF_bin_17_GM001538 or LF_bin_17_GM001539
   Rhea 23700, 23701; KEGG R01655; MetaNetX MNXR101748

4. 2-amino-4-hydroxy-6-hydroxymethyldihydropteridine diphosphokinase
   2 Amino 4 hydroxy 6 hydroxymethyl 7 8 dihydropteridine + ATP => 2 Amino 4 hydroxy 6 hydroxymethyl 7 8 dihydropteridine diphosphate + AMP + H+  (cytosol)
   Genes: LF_bin_17_GM001159
   MetaNetX MNXR138523

5. Dihydropteroate synthase, EC 2.5.1.15
   2 Amino 4 hydroxy 6 hydroxymethyl 7 8 dihydropteridine diphosphate + 4-Aminobenzoate => Dihydropteroate + Diphosphate  (cytosol)
   Genes: LF_bin_17_GM001157
   MetaNetX MNXR143108

6. Methylenetetrahydrofolate dehydrogenase (NADP), EC 1.5.1.5
   5,10-Methylenetetrahydrofolate + NADP+ <=> 5,10-Methenyltetrahydrofolate + NADPH  (cytosol)
   Genes: LF_bin_17_GM001156 or LF_bin_17_GM001539
   Rhea 22812, 22813; KEGG R01220; MetaNetX MNXR101749

7. Tetrahydrofolate aminomethyltransferase, EC 2.1.2.10
   H2O + 5,10-Methenyltetrahydrofolate => 5-Formyltetrahydrofolate + H+  (cytosol)
   Genes: LF_bin_17_GM001330
   Rhea 34767, 34768; KEGG R02300; MetaNetX MNXR99614

8. 5 formethyltetrahydrofolate cyclo ligase, EC 6.3.3.2
   5-Formyltetrahydrofolate + ATP => ADP + 5,10-Methenyltetrahydrofolate + Phosphate  (cytosol)
   Genes: LF_bin_17_GM001504
   Rhea 10488, 10489; KEGG R02301; MetaNetX MNXR99668

9. Methylenetetrahydrofolate dehydrogenase  NAD, EC 1.5.1.15
   5,10-Methylenetetrahydrofolate + NAD+ => 5,10-Methenyltetrahydrofolate + NADH  (cytosol)
   Genes: LF_bin_17_GM001539
   Rhea 22892, 22893; KEGG R01218; MetaNetX MNXR101750

Genes: LF_bin_17_GM001157, LF_bin_17_GM001504, LF_bin_17_GM001156, LF_bin_17_GM001159, LF_bin_17_GM001538, LF_bin_17_GM001539, LF_bin_17_GM001330